Apolipoprotein A-V (gene APOA5, UniProt Q6Q788, HMDBP10986, locus 11q23); also called Apo-AV, ApoA-V, Apolipoprotein A5, Regeneration-associated protein 3 (part 31 of 46)

Organism: Homo sapiens

Associated metabolites
TG(20:3n6/14:0/O-18:0) (PMID 22718631); TG(20:3n6/15:0/20:3n6) (PMID 22718631); TG(20:3n6/15:0/20:4(5Z,8Z,11Z,14Z)) (PMID 22718631); TG(20:3n6/15:0/22:2(13Z,16Z)) (PMID 22718631); TG(20:3n6/15:0/22:4(7Z,10Z,13Z,16Z)) (PMID 22718631); TG(20:3n6/15:0/22:5(4Z,7Z,10Z,13Z,16Z)) (PMID 22718631); TG(20:3n6/15:0/18:3(9Z,12Z,15Z)) (PMID 22718631); TG(20:3n6/15:0/18:4(6Z,9Z,12Z,15Z)) (PMID 22718631); TG(20:3n6/15:0/20:4(8Z,11Z,14Z,17Z)) (PMID 22718631); TG(20:3n6/15:0/20:5(5Z,8Z,11Z,14Z,17Z)) (PMID 22718631); TG(20:3n6/15:0/22:5(7Z,10Z,13Z,16Z,19Z)) (PMID 22718631); TG(20:3n6/15:0/22:6(4Z,7Z,10Z,13Z,16Z,19Z)) (PMID 22718631); TG(20:3n6/15:0/O-18:0) (PMID 22718631); TG(20:3n6/16:0/20:3n6) (PMID 22718631); TG(20:3n6/16:0/20:4(5Z,8Z,11Z,14Z)) (PMID 22718631); TG(20:3n6/16:0/22:2(13Z,16Z)) (PMID 22718631); TG(20:3n6/16:0/22:4(7Z,10Z,13Z,16Z)) (PMID 22718631); TG(20:3n6/16:0/22:5(4Z,7Z,10Z,13Z,16Z)) (PMID 22718631); TG(20:3n6/16:0/18:3(9Z,12Z,15Z)) (PMID 22718631); TG(20:3n6/16:0/18:4(6Z,9Z,12Z,15Z)) (PMID 22718631); TG(20:3n6/16:0/20:4(8Z,11Z,14Z,17Z)) (PMID 22718631); TG(20:3n6/16:0/20:5(5Z,8Z,11Z,14Z,17Z)) (PMID 22718631); TG(20:3n6/16:0/22:5(7Z,10Z,13Z,16Z,19Z)) (PMID 22718631); TG(20:3n6/16:0/22:6(4Z,7Z,10Z,13Z,16Z,19Z)) (PMID 22718631); TG(20:3n6/16:0/O-18:0) (PMID 22718631); TG(20:3n6/18:0/20:3n6) (PMID 22718631); TG(20:3n6/18:0/20:4(5Z,8Z,11Z,14Z)) (PMID 22718631); TG(20:3n6/18:0/22:2(13Z,16Z)) (PMID 22718631); TG(20:3n6/18:0/22:4(7Z,10Z,13Z,16Z)) (PMID 22718631); TG(20:3n6/18:0/22:5(4Z,7Z,10Z,13Z,16Z)) (PMID 22718631); TG(20:3n6/18:0/18:3(9Z,12Z,15Z)) (PMID 22718631); TG(20:3n6/18:0/18:4(6Z,9Z,12Z,15Z)) (PMID 22718631); TG(20:3n6/18:0/20:4(8Z,11Z,14Z,17Z)) (PMID 22718631); TG(20:3n6/18:0/20:5(5Z,8Z,11Z,14Z,17Z)) (PMID 22718631); TG(20:3n6/18:0/22:5(7Z,10Z,13Z,16Z,19Z)) (PMID 22718631); TG(20:3n6/18:0/22:6(4Z,7Z,10Z,13Z,16Z,19Z)) (PMID 22718631); TG(20:3n6/18:0/O-18:0) (PMID 22718631); TG(20:3n6/20:0/20:3n6) (PMID 22718631); TG(20:3n6/20:0/20:4(5Z,8Z,11Z,14Z)) (PMID 22718631); TG(20:3n6/20:0/22:2(13Z,16Z)) (PMID 22718631); TG(20:3n6/20:0/22:4(7Z,10Z,13Z,16Z)) (PMID 22718631); TG(20:3n6/20:0/22:5(4Z,7Z,10Z,13Z,16Z)) (PMID 22718631); TG(20:3n6/20:0/18:3(9Z,12Z,15Z)) (PMID 22718631); TG(20:3n6/20:0/18:4(6Z,9Z,12Z,15Z)) (PMID 22718631); TG(20:3n6/20:0/20:4(8Z,11Z,14Z,17Z)) (PMID 22718631); TG(20:3n6/20:0/20:5(5Z,8Z,11Z,14Z,17Z)) (PMID 22718631); TG(20:3n6/20:0/22:5(7Z,10Z,13Z,16Z,19Z)) (PMID 22718631); TG(20:3n6/20:0/22:6(4Z,7Z,10Z,13Z,16Z,19Z)) (PMID 22718631); TG(20:3n6/20:0/O-18:0) (PMID 22718631); TG(20:3n6/22:0/20:3n6) (PMID 22718631); TG(20:3n6/22:0/20:4(5Z,8Z,11Z,14Z)) (PMID 22718631); TG(20:3n6/22:0/22:2(13Z,16Z)) (PMID 22718631); TG(20:3n6/22:0/22:4(7Z,10Z,13Z,16Z)) (PMID 22718631); TG(20:3n6/22:0/22:5(4Z,7Z,10Z,13Z,16Z)) (PMID 22718631); TG(20:3n6/22:0/18:3(9Z,12Z,15Z)) (PMID 22718631); TG(20:3n6/22:0/18:4(6Z,9Z,12Z,15Z)) (PMID 22718631); TG(20:3n6/22:0/20:4(8Z,11Z,14Z,17Z)) (PMID 22718631); TG(20:3n6/22:0/20:5(5Z,8Z,11Z,14Z,17Z)) (PMID 22718631); TG(20:3n6/22:0/22:5(7Z,10Z,13Z,16Z,19Z)) (PMID 22718631); TG(20:3n6/22:0/22:6(4Z,7Z,10Z,13Z,16Z,19Z)) (PMID 22718631); TG(20:3n6/22:0/O-18:0) (PMID 22718631); TG(20:3n6/24:0/20:3n6) (PMID 22718631); TG(20:3n6/24:0/20:4(5Z,8Z,11Z,14Z)) (PMID 22718631); TG(20:3n6/24:0/22:2(13Z,16Z)) (PMID 22718631); TG(20:3n6/24:0/22:4(7Z,10Z,13Z,16Z)) (PMID 22718631); TG(20:3n6/24:0/22:5(4Z,7Z,10Z,13Z,16Z)) (PMID 22718631); TG(20:3n6/24:0/18:3(9Z,12Z,15Z)) (PMID 22718631); TG(20:3n6/24:0/18:4(6Z,9Z,12Z,15Z)) (PMID 22718631); TG(20:3n6/24:0/20:4(8Z,11Z,14Z,17Z)) (PMID 22718631); TG(20:3n6/24:0/20:5(5Z,8Z,11Z,14Z,17Z)) (PMID 22718631); TG(20:3n6/24:0/22:5(7Z,10Z,13Z,16Z,19Z)) (PMID 22718631); TG(20:3n6/24:0/22:6(4Z,7Z,10Z,13Z,16Z,19Z)) (PMID 22718631); TG(20:3n6/24:0/O-18:0) (PMID 22718631); TG(20:3n6/14:1(9Z)/20:3n6) (PMID 22718631); TG(20:3n6/14:1(9Z)/20:4(5Z,8Z,11Z,14Z)) (PMID 22718631); TG(20:3n6/14:1(9Z)/22:2(13Z,16Z)) (PMID 22718631); TG(20:3n6/14:1(9Z)/22:4(7Z,10Z,13Z,16Z)) (PMID 22718631); TG(20:3n6/14:1(9Z)/22:5(4Z,7Z,10Z,13Z,16Z)) (PMID 22718631); TG(20:3n6/14:1(9Z)/18:3(9Z,12Z,15Z)) (PMID 22718631); TG(20:3n6/14:1(9Z)/18:4(6Z,9Z,12Z,15Z)) (PMID 22718631); TG(20:3n6/14:1(9Z)/20:4(8Z,11Z,14Z,17Z)) (PMID 22718631); TG(20:3n6/14:1(9Z)/20:5(5Z,8Z,11Z,14Z,17Z)) (PMID 22718631); TG(20:3n6/14:1(9Z)/22:5(7Z,10Z,13Z,16Z,19Z)) (PMID 22718631); TG(20:3n6/14:1(9Z)/22:6(4Z,7Z,10Z,13Z,16Z,19Z)) (PMID 22718631); TG(20:3n6/14:1(9Z)/O-18:0) (PMID 22718631); TG(20:3n6/16:1(9Z)/20:3n6) (PMID 22718631); TG(20:3n6/16:1(9Z)/20:4(5Z,8Z,11Z,14Z)) (PMID 22718631); TG(20:3n6/16:1(9Z)/22:2(13Z,16Z)) (PMID 22718631); TG(20:3n6/16:1(9Z)/22:4(7Z,10Z,13Z,16Z)) (PMID 22718631); TG(20:3n6/16:1(9Z)/22:5(4Z,7Z,10Z,13Z,16Z)) (PMID 22718631); TG(20:3n6/16:1(9Z)/18:3(9Z,12Z,15Z)) (PMID 22718631); TG(20:3n6/16:1(9Z)/18:4(6Z,9Z,12Z,15Z)) (PMID 22718631); TG(20:3n6/16:1(9Z)/20:4(8Z,11Z,14Z,17Z)) (PMID 22718631); TG(20:3n6/16:1(9Z)/20:5(5Z,8Z,11Z,14Z,17Z)) (PMID 22718631); TG(20:3n6/16:1(9Z)/22:5(7Z,10Z,13Z,16Z,19Z)) (PMID 22718631); TG(20:3n6/16:1(9Z)/22:6(4Z,7Z,10Z,13Z,16Z,19Z)) (PMID 22718631); TG(20:3n6/16:1(9Z)/O-18:0) (PMID 22718631); TG(20:3n6/18:1(11Z)/20:3n6) (PMID 22718631); TG(20:3n6/18:1(11Z)/20:4(5Z,8Z,11Z,14Z)) (PMID 22718631); TG(20:3n6/18:1(11Z)/22:2(13Z,16Z)) (PMID 22718631); TG(20:3n6/18:1(11Z)/22:4(7Z,10Z,13Z,16Z)) (PMID 22718631); TG(20:3n6/18:1(11Z)/22:5(4Z,7Z,10Z,13Z,16Z)) (PMID 22718631); TG(20:3n6/18:1(11Z)/18:3(9Z,12Z,15Z)) (PMID 22718631); TG(20:3n6/18:1(11Z)/18:4(6Z,9Z,12Z,15Z)) (PMID 22718631); TG(20:3n6/18:1(11Z)/20:4(8Z,11Z,14Z,17Z)) (PMID 22718631); TG(20:3n6/18:1(11Z)/20:5(5Z,8Z,11Z,14Z,17Z)) (PMID 22718631); TG(20:3n6/18:1(11Z)/22:5(7Z,10Z,13Z,16Z,19Z)) (PMID 22718631); TG(20:3n6/18:1(11Z)/22:6(4Z,7Z,10Z,13Z,16Z,19Z)) (PMID 22718631); TG(20:3n6/18:1(11Z)/O-18:0) (PMID 22718631); TG(20:3n6/18:1(9Z)/20:3n6) (PMID 22718631); TG(20:3n6/18:1(9Z)/20:4(5Z,8Z,11Z,14Z)) (PMID 22718631); TG(20:3n6/18:1(9Z)/22:2(13Z,16Z)) (PMID 22718631); TG(20:3n6/18:1(9Z)/22:4(7Z,10Z,13Z,16Z)) (PMID 22718631); TG(20:3n6/18:1(9Z)/22:5(4Z,7Z,10Z,13Z,16Z)) (PMID 22718631); TG(20:3n6/18:1(9Z)/18:3(9Z,12Z,15Z)) (PMID 22718631); TG(20:3n6/18:1(9Z)/18:4(6Z,9Z,12Z,15Z)) (PMID 22718631); TG(20:3n6/18:1(9Z)/20:4(8Z,11Z,14Z,17Z)) (PMID 22718631); TG(20:3n6/18:1(9Z)/20:5(5Z,8Z,11Z,14Z,17Z)) (PMID 22718631); TG(20:3n6/18:1(9Z)/22:5(7Z,10Z,13Z,16Z,19Z)) (PMID 22718631); TG(20:3n6/18:1(9Z)/22:6(4Z,7Z,10Z,13Z,16Z,19Z)) (PMID 22718631); TG(20:3n6/18:1(9Z)/O-18:0) (PMID 22718631); TG(20:3n6/20:1(11Z)/20:3n6) (PMID 22718631); TG(20:3n6/20:1(11Z)/20:4(5Z,8Z,11Z,14Z)) (PMID 22718631); TG(20:3n6/20:1(11Z)/22:2(13Z,16Z)) (PMID 22718631); TG(20:3n6/20:1(11Z)/22:4(7Z,10Z,13Z,16Z)) (PMID 22718631); TG(20:3n6/20:1(11Z)/22:5(4Z,7Z,10Z,13Z,16Z)) (PMID 22718631); TG(20:3n6/20:1(11Z)/18:3(9Z,12Z,15Z)) (PMID 22718631); TG(20:3n6/20:1(11Z)/18:4(6Z,9Z,12Z,15Z)) (PMID 22718631); TG(20:3n6/20:1(11Z)/20:4(8Z,11Z,14Z,17Z)) (PMID 22718631); TG(20:3n6/20:1(11Z)/20:5(5Z,8Z,11Z,14Z,17Z)) (PMID 22718631); TG(20:3n6/20:1(11Z)/22:5(7Z,10Z,13Z,16Z,19Z)) (PMID 22718631); TG(20:3n6/20:1(11Z)/22:6(4Z,7Z,10Z,13Z,16Z,19Z)) (PMID 22718631); TG(20:3n6/20:1(11Z)/O-18:0) (PMID 22718631); TG(20:3n6/20:3(5Z,8Z,11Z)/20:3n6) (PMID 22718631); TG(20:3n6/20:3(5Z,8Z,11Z)/20:4(5Z,8Z,11Z,14Z)) (PMID 22718631); TG(20:3n6/20:3(5Z,8Z,11Z)/22:2(13Z,16Z)) (PMID 22718631); TG(20:3n6/20:3(5Z,8Z,11Z)/22:4(7Z,10Z,13Z,16Z)) (PMID 22718631); TG(20:3n6/20:3(5Z,8Z,11Z)/22:5(4Z,7Z,10Z,13Z,16Z)) (PMID 22718631); TG(20:3n6/20:3(5Z,8Z,11Z)/18:3(9Z,12Z,15Z)) (PMID 22718631); TG(20:3n6/20:3(5Z,8Z,11Z)/18:4(6Z,9Z,12Z,15Z)) (PMID 22718631); TG(20:3n6/20:3(5Z,8Z,11Z)/20:4(8Z,11Z,14Z,17Z)) (PMID 22718631); TG(20:3n6/20:3(5Z,8Z,11Z)/20:5(5Z,8Z,11Z,14Z,17Z)) (PMID 22718631); TG(20:3n6/20:3(5Z,8Z,11Z)/22:5(7Z,10Z,13Z,16Z,19Z)) (PMID 22718631); TG(20:3n6/20:3(5Z,8Z,11Z)/22:6(4Z,7Z,10Z,13Z,16Z,19Z)) (PMID 22718631); TG(20:3n6/20:3(5Z,8Z,11Z)/O-18:0) (PMID 22718631); TG(20:3n6/22:1(13Z)/20:3n6) (PMID 22718631); TG(20:3n6/22:1(13Z)/20:4(5Z,8Z,11Z,14Z)) (PMID 22718631); TG(20:3n6/22:1(13Z)/22:2(13Z,16Z)) (PMID 22718631); TG(20:3n6/22:1(13Z)/22:4(7Z,10Z,13Z,16Z)) (PMID 22718631); TG(20:3n6/22:1(13Z)/22:5(4Z,7Z,10Z,13Z,16Z)) (PMID 22718631); TG(20:3n6/22:1(13Z)/18:3(9Z,12Z,15Z)) (PMID 22718631); TG(20:3n6/22:1(13Z)/18:4(6Z,9Z,12Z,15Z)) (PMID 22718631); TG(20:3n6/22:1(13Z)/20:4(8Z,11Z,14Z,17Z)) (PMID 22718631); TG(20:3n6/22:1(13Z)/20:5(5Z,8Z,11Z,14Z,17Z)) (PMID 22718631); TG(20:3n6/22:1(13Z)/22:5(7Z,10Z,13Z,16Z,19Z)) (PMID 22718631); TG(20:3n6/22:1(13Z)/22:6(4Z,7Z,10Z,13Z,16Z,19Z)) (PMID 22718631); TG(20:3n6/22:1(13Z)/O-18:0) (PMID 22718631); TG(20:3n6/24:1(15Z)/20:3n6) (PMID 22718631); TG(20:3n6/24:1(15Z)/20:4(5Z,8Z,11Z,14Z)) (PMID 22718631); TG(20:3n6/24:1(15Z)/22:2(13Z,16Z)) (PMID 22718631); TG(20:3n6/24:1(15Z)/22:4(7Z,10Z,13Z,16Z)) (PMID 22718631); TG(20:3n6/24:1(15Z)/22:5(4Z,7Z,10Z,13Z,16Z)) (PMID 22718631); TG(20:3n6/24:1(15Z)/18:3(9Z,12Z,15Z)) (PMID 22718631); TG(20:3n6/24:1(15Z)/18:4(6Z,9Z,12Z,15Z)) (PMID 22718631); TG(20:3n6/24:1(15Z)/20:4(8Z,11Z,14Z,17Z)) (PMID 22718631); TG(20:3n6/24:1(15Z)/20:5(5Z,8Z,11Z,14Z,17Z)) (PMID 22718631); TG(20:3n6/24:1(15Z)/22:5(7Z,10Z,13Z,16Z,19Z)) (PMID 22718631); TG(20:3n6/24:1(15Z)/22:6(4Z,7Z,10Z,13Z,16Z,19Z)) (PMID 22718631); TG(20:3n6/24:1(15Z)/O-18:0) (PMID 22718631); TG(20:3n6/18:2(9Z,12Z)/20:3n6) (PMID 22718631); TG(20:3n6/18:2(9Z,12Z)/20:4(5Z,8Z,11Z,14Z)) (PMID 22718631); TG(20:3n6/18:2(9Z,12Z)/22:2(13Z,16Z)) (PMID 22718631); TG(20:3n6/18:2(9Z,12Z)/22:4(7Z,10Z,13Z,16Z)) (PMID 22718631); TG(20:3n6/18:2(9Z,12Z)/22:5(4Z,7Z,10Z,13Z,16Z)) (PMID 22718631); TG(20:3n6/18:2(9Z,12Z)/18:3(9Z,12Z,15Z)) (PMID 22718631); TG(20:3n6/18:2(9Z,12Z)/18:4(6Z,9Z,12Z,15Z)) (PMID 22718631); TG(20:3n6/18:2(9Z,12Z)/20:4(8Z,11Z,14Z,17Z)) (PMID 22718631); TG(20:3n6/18:2(9Z,12Z)/20:5(5Z,8Z,11Z,14Z,17Z)) (PMID 22718631); TG(20:3n6/18:2(9Z,12Z)/22:5(7Z,10Z,13Z,16Z,19Z)) (PMID 22718631); TG(20:3n6/18:2(9Z,12Z)/22:6(4Z,7Z,10Z,13Z,16Z,19Z)) (PMID 22718631); TG(20:3n6/18:2(9Z,12Z)/O-18:0) (PMID 22718631); TG(20:3n6/18:3(6Z,9Z,12Z)/20:3n6) (PMID 22718631); TG(20:3n6/18:3(6Z,9Z,12Z)/20:4(5Z,8Z,11Z,14Z)) (PMID 22718631); TG(20:3n6/18:3(6Z,9Z,12Z)/22:2(13Z,16Z)) (PMID 22718631); TG(20:3n6/18:3(6Z,9Z,12Z)/22:4(7Z,10Z,13Z,16Z)) (PMID 22718631); TG(20:3n6/18:3(6Z,9Z,12Z)/22:5(4Z,7Z,10Z,13Z,16Z)) (PMID 22718631); TG(20:3n6/18:3(6Z,9Z,12Z)/18:3(9Z,12Z,15Z)) (PMID 22718631); TG(20:3n6/18:3(6Z,9Z,12Z)/18:4(6Z,9Z,12Z,15Z)) (PMID 22718631); TG(20:3n6/18:3(6Z,9Z,12Z)/20:4(8Z,11Z,14Z,17Z)) (PMID 22718631); TG(20:3n6/18:3(6Z,9Z,12Z)/20:5(5Z,8Z,11Z,14Z,17Z)) (PMID 22718631); TG(20:3n6/18:3(6Z,9Z,12Z)/22:5(7Z,10Z,13Z,16Z,19Z)) (PMID 22718631); TG(20:3n6/18:3(6Z,9Z,12Z)/22:6(4Z,7Z,10Z,13Z,16Z,19Z)) (PMID 22718631); TG(20:3n6/18:3(6Z,9Z,12Z)/O-18:0) (PMID 22718631); TG(20:3n6/20:2n6/20:3n6) (PMID 22718631); TG(20:3n6/20:2n6/20:4(5Z,8Z,11Z,14Z)) (PMID 22718631); TG(20:3n6/20:2n6/22:2(13Z,16Z)) (PMID 22718631); TG(20:3n6/20:2n6/22:4(7Z,10Z,13Z,16Z)) (PMID 22718631); TG(20:3n6/20:2n6/22:5(4Z,7Z,10Z,13Z,16Z)) (PMID 22718631); TG(20:3n6/20:2n6/18:3(9Z,12Z,15Z)) (PMID 22718631); TG(20:3n6/20:2n6/18:4(6Z,9Z,12Z,15Z)) (PMID 22718631); TG(20:3n6/20:2n6/20:4(8Z,11Z,14Z,17Z)) (PMID 22718631); TG(20:3n6/20:2n6/20:5(5Z,8Z,11Z,14Z,17Z)) (PMID 22718631); TG(20:3n6/20:2n6/22:5(7Z,10Z,13Z,16Z,19Z)) (PMID 22718631); TG(20:3n6/20:2n6/22:6(4Z,7Z,10Z,13Z,16Z,19Z)) (PMID 22718631); TG(20:3n6/20:2n6/O-18:0) (PMID 22718631); TG(20:3n6/20:3n6/20:3n6) (PMID 22718631); TG(20:3n6/20:3n6/20:4(5Z,8Z,11Z,14Z)) (PMID 22718631); TG(20:3n6/20:3n6/22:2(13Z,16Z)) (PMID 22718631); TG(20:3n6/20:3n6/22:4(7Z,10Z,13Z,16Z)) (PMID 22718631); TG(20:3n6/20:3n6/22:5(4Z,7Z,10Z,13Z,16Z)) (PMID 22718631); TG(20:3n6/20:3n6/18:3(9Z,12Z,15Z)) (PMID 22718631); TG(20:3n6/20:3n6/18:4(6Z,9Z,12Z,15Z)) (PMID 22718631); TG(20:3n6/20:3n6/20:4(8Z,11Z,14Z,17Z)) (PMID 22718631); TG(20:3n6/20:3n6/20:5(5Z,8Z,11Z,14Z,17Z)) (PMID 22718631); TG(20:3n6/20:3n6/22:5(7Z,10Z,13Z,16Z,19Z)) (PMID 22718631); TG(20:3n6/20:3n6/22:6(4Z,7Z,10Z,13Z,16Z,19Z)) (PMID 22718631); TG(20:3n6/20:3n6/O-18:0) (PMID 22718631); TG(20:3n6/20:4(5Z,8Z,11Z,14Z)/20:3n6) (PMID 22718631); TG(20:3n6/20:4(5Z,8Z,11Z,14Z)/20:4(5Z,8Z,11Z,14Z)) (PMID 22718631); TG(20:3n6/20:4(5Z,8Z,11Z,14Z)/22:2(13Z,16Z)) (PMID 22718631); TG(20:3n6/20:4(5Z,8Z,11Z,14Z)/22:4(7Z,10Z,13Z,16Z)) (PMID 22718631); TG(20:3n6/20:4(5Z,8Z,11Z,14Z)/22:5(4Z,7Z,10Z,13Z,16Z)) (PMID 22718631); TG(20:3n6/20:4(5Z,8Z,11Z,14Z)/18:3(9Z,12Z,15Z)) (PMID 22718631); TG(20:3n6/20:4(5Z,8Z,11Z,14Z)/18:4(6Z,9Z,12Z,15Z)) (PMID 22718631); TG(20:3n6/20:4(5Z,8Z,11Z,14Z)/20:4(8Z,11Z,14Z,17Z)) (PMID 22718631); TG(20:3n6/20:4(5Z,8Z,11Z,14Z)/20:5(5Z,8Z,11Z,14Z,17Z)) (PMID 22718631); TG(20:3n6/20:4(5Z,8Z,11Z,14Z)/22:5(7Z,10Z,13Z,16Z,19Z)) (PMID 22718631); TG(20:3n6/20:4(5Z,8Z,11Z,14Z)/22:6(4Z,7Z,10Z,13Z,16Z,19Z)) (PMID 22718631); TG(20:3n6/20:4(5Z,8Z,11Z,14Z)/O-18:0) (PMID 22718631); TG(20:3n6/22:2(13Z,16Z)/20:3n6) (PMID 22718631); TG(20:3n6/22:2(13Z,16Z)/20:4(5Z,8Z,11Z,14Z)) (PMID 22718631); TG(20:3n6/22:2(13Z,16Z)/22:2(13Z,16Z)) (PMID 22718631); TG(20:3n6/22:2(13Z,16Z)/22:4(7Z,10Z,13Z,16Z)) (PMID 22718631); TG(20:3n6/22:2(13Z,16Z)/22:5(4Z,7Z,10Z,13Z,16Z)) (PMID 22718631); TG(20:3n6/22:2(13Z,16Z)/18:3(9Z,12Z,15Z)) (PMID 22718631); TG(20:3n6/22:2(13Z,16Z)/18:4(6Z,9Z,12Z,15Z)) (PMID 22718631); TG(20:3n6/22:2(13Z,16Z)/20:4(8Z,11Z,14Z,17Z)) (PMID 22718631); TG(20:3n6/22:2(13Z,16Z)/20:5(5Z,8Z,11Z,14Z,17Z)) (PMID 22718631); TG(20:3n6/22:2(13Z,16Z)/22:5(7Z,10Z,13Z,16Z,19Z)) (PMID 22718631); TG(20:3n6/22:2(13Z,16Z)/22:6(4Z,7Z,10Z,13Z,16Z,19Z)) (PMID 22718631); TG(20:3n6/22:2(13Z,16Z)/O-18:0) (PMID 22718631); TG(20:3n6/22:4(7Z,10Z,13Z,16Z)/20:3n6) (PMID 22718631); TG(20:3n6/22:4(7Z,10Z,13Z,16Z)/20:4(5Z,8Z,11Z,14Z)) (PMID 22718631); TG(20:3n6/22:4(7Z,10Z,13Z,16Z)/22:2(13Z,16Z)) (PMID 22718631); TG(20:3n6/22:4(7Z,10Z,13Z,16Z)/22:4(7Z,10Z,13Z,16Z)) (PMID 22718631); TG(20:3n6/22:4(7Z,10Z,13Z,16Z)/22:5(4Z,7Z,10Z,13Z,16Z)) (PMID 22718631); TG(20:3n6/22:4(7Z,10Z,13Z,16Z)/18:3(9Z,12Z,15Z)) (PMID 22718631); TG(20:3n6/22:4(7Z,10Z,13Z,16Z)/18:4(6Z,9Z,12Z,15Z)) (PMID 22718631); TG(20:3n6/22:4(7Z,10Z,13Z,16Z)/20:4(8Z,11Z,14Z,17Z)) (PMID 22718631); TG(20:3n6/22:4(7Z,10Z,13Z,16Z)/20:5(5Z,8Z,11Z,14Z,17Z)) (PMID 22718631); TG(20:3n6/22:4(7Z,10Z,13Z,16Z)/22:5(7Z,10Z,13Z,16Z,19Z)) (PMID 22718631); TG(20:3n6/22:4(7Z,10Z,13Z,16Z)/22:6(4Z,7Z,10Z,13Z,16Z,19Z)) (PMID 22718631); TG(20:3n6/22:4(7Z,10Z,13Z,16Z)/O-18:0) (PMID 22718631); TG(20:3n6/22:5(4Z,7Z,10Z,13Z,16Z)/20:3n6) (PMID 22718631); TG(20:3n6/22:5(4Z,7Z,10Z,13Z,16Z)/20:4(5Z,8Z,11Z,14Z)) (PMID 22718631); TG(20:3n6/22:5(4Z,7Z,10Z,13Z,16Z)/22:2(13Z,16Z)) (PMID 22718631); TG(20:3n6/22:5(4Z,7Z,10Z,13Z,16Z)/22:4(7Z,10Z,13Z,16Z)) (PMID 22718631); TG(20:3n6/22:5(4Z,7Z,10Z,13Z,16Z)/22:5(4Z,7Z,10Z,13Z,16Z)) (PMID 22718631); TG(20:3n6/22:5(4Z,7Z,10Z,13Z,16Z)/18:3(9Z,12Z,15Z)) (PMID 22718631); TG(20:3n6/22:5(4Z,7Z,10Z,13Z,16Z)/18:4(6Z,9Z,12Z,15Z)) (PMID 22718631); TG(20:3n6/22:5(4Z,7Z,10Z,13Z,16Z)/20:4(8Z,11Z,14Z,17Z)) (PMID 22718631); TG(20:3n6/22:5(4Z,7Z,10Z,13Z,16Z)/20:5(5Z,8Z,11Z,14Z,17Z)) (PMID 22718631); TG(20:3n6/22:5(4Z,7Z,10Z,13Z,16Z)/22:5(7Z,10Z,13Z,16Z,19Z)) (PMID 22718631); TG(20:3n6/22:5(4Z,7Z,10Z,13Z,16Z)/22:6(4Z,7Z,10Z,13Z,16Z,19Z)) (PMID 22718631); TG(20:3n6/22:5(4Z,7Z,10Z,13Z,16Z)/O-18:0) (PMID 22718631); TG(20:3n6/18:3(9Z,12Z,15Z)/20:3n6) (PMID 22718631); TG(20:3n6/18:3(9Z,12Z,15Z)/20:4(5Z,8Z,11Z,14Z)) (PMID 22718631); TG(20:3n6/18:3(9Z,12Z,15Z)/22:2(13Z,16Z)) (PMID 22718631); TG(20:3n6/18:3(9Z,12Z,15Z)/22:4(7Z,10Z,13Z,16Z)) (PMID 22718631); TG(20:3n6/18:3(9Z,12Z,15Z)/22:5(4Z,7Z,10Z,13Z,16Z)) (PMID 22718631); TG(20:3n6/18:3(9Z,12Z,15Z)/18:3(9Z,12Z,15Z)) (PMID 22718631); TG(20:3n6/18:3(9Z,12Z,15Z)/18:4(6Z,9Z,12Z,15Z)) (PMID 22718631); TG(20:3n6/18:3(9Z,12Z,15Z)/20:4(8Z,11Z,14Z,17Z)) (PMID 22718631); TG(20:3n6/18:3(9Z,12Z,15Z)/20:5(5Z,8Z,11Z,14Z,17Z)) (PMID 22718631); TG(20:3n6/18:3(9Z,12Z,15Z)/22:5(7Z,10Z,13Z,16Z,19Z)) (PMID 22718631); TG(20:3n6/18:3(9Z,12Z,15Z)/22:6(4Z,7Z,10Z,13Z,16Z,19Z)) (PMID 22718631); TG(20:3n6/18:3(9Z,12Z,15Z)/O-18:0) (PMID 22718631); TG(20:3n6/18:4(6Z,9Z,12Z,15Z)/20:3n6) (PMID 22718631); TG(20:3n6/18:4(6Z,9Z,12Z,15Z)/20:4(5Z,8Z,11Z,14Z)) (PMID 22718631); TG(20:3n6/18:4(6Z,9Z,12Z,15Z)/22:2(13Z,16Z)) (PMID 22718631); TG(20:3n6/18:4(6Z,9Z,12Z,15Z)/22:4(7Z,10Z,13Z,16Z)) (PMID 22718631); TG(20:3n6/18:4(6Z,9Z,12Z,15Z)/22:5(4Z,7Z,10Z,13Z,16Z)) (PMID 22718631); TG(20:3n6/18:4(6Z,9Z,12Z,15Z)/18:3(9Z,12Z,15Z)) (PMID 22718631); TG(20:3n6/18:4(6Z,9Z,12Z,15Z)/18:4(6Z,9Z,12Z,15Z)) (PMID 22718631); TG(20:3n6/18:4(6Z,9Z,12Z,15Z)/20:4(8Z,11Z,14Z,17Z)) (PMID 22718631); TG(20:3n6/18:4(6Z,9Z,12Z,15Z)/20:5(5Z,8Z,11Z,14Z,17Z)) (PMID 22718631); TG(20:3n6/18:4(6Z,9Z,12Z,15Z)/22:5(7Z,10Z,13Z,16Z,19Z)) (PMID 22718631); TG(20:3n6/18:4(6Z,9Z,12Z,15Z)/22:6(4Z,7Z,10Z,13Z,16Z,19Z)) (PMID 22718631); TG(20:3n6/18:4(6Z,9Z,12Z,15Z)/O-18:0) (PMID 22718631); TG(20:3n6/20:4(8Z,11Z,14Z,17Z)/20:3n6) (PMID 22718631); TG(20:3n6/20:4(8Z,11Z,14Z,17Z)/20:4(5Z,8Z,11Z,14Z)) (PMID 22718631); TG(20:3n6/20:4(8Z,11Z,14Z,17Z)/22:2(13Z,16Z)) (PMID 22718631); TG(20:3n6/20:4(8Z,11Z,14Z,17Z)/22:4(7Z,10Z,13Z,16Z)) (PMID 22718631); TG(20:3n6/20:4(8Z,11Z,14Z,17Z)/22:5(4Z,7Z,10Z,13Z,16Z)) (PMID 22718631); TG(20:3n6/20:4(8Z,11Z,14Z,17Z)/18:3(9Z,12Z,15Z)) (PMID 22718631); TG(20:3n6/20:4(8Z,11Z,14Z,17Z)/18:4(6Z,9Z,12Z,15Z)) (PMID 22718631); TG(20:3n6/20:4(8Z,11Z,14Z,17Z)/20:4(8Z,11Z,14Z,17Z)) (PMID 22718631); TG(20:3n6/20:4(8Z,11Z,14Z,17Z)/20:5(5Z,8Z,11Z,14Z,17Z)) (PMID 22718631); TG(20:3n6/20:4(8Z,11Z,14Z,17Z)/22:5(7Z,10Z,13Z,16Z,19Z)) (PMID 22718631); TG(20:3n6/20:4(8Z,11Z,14Z,17Z)/22:6(4Z,7Z,10Z,13Z,16Z,19Z)) (PMID 22718631); TG(20:3n6/20:4(8Z,11Z,14Z,17Z)/O-18:0) (PMID 22718631); TG(20:3n6/20:5(5Z,8Z,11Z,14Z,17Z)/20:3n6) (PMID 22718631); TG(20:3n6/20:5(5Z,8Z,11Z,14Z,17Z)/20:4(5Z,8Z,11Z,14Z)) (PMID 22718631); TG(20:3n6/20:5(5Z,8Z,11Z,14Z,17Z)/22:2(13Z,16Z)) (PMID 22718631); TG(20:3n6/20:5(5Z,8Z,11Z,14Z,17Z)/22:4(7Z,10Z,13Z,16Z)) (PMID 22718631); TG(20:3n6/20:5(5Z,8Z,11Z,14Z,17Z)/22:5(4Z,7Z,10Z,13Z,16Z)) (PMID 22718631); TG(20:3n6/20:5(5Z,8Z,11Z,14Z,17Z)/18:3(9Z,12Z,15Z)) (PMID 22718631); TG(20:3n6/20:5(5Z,8Z,11Z,14Z,17Z)/18:4(6Z,9Z,12Z,15Z)) (PMID 22718631); TG(20:3n6/20:5(5Z,8Z,11Z,14Z,17Z)/20:4(8Z,11Z,14Z,17Z)) (PMID 22718631); TG(20:3n6/20:5(5Z,8Z,11Z,14Z,17Z)/20:5(5Z,8Z,11Z,14Z,17Z)) (PMID 22718631); TG(20:3n6/20:5(5Z,8Z,11Z,14Z,17Z)/22:5(7Z,10Z,13Z,16Z,19Z)) (PMID 22718631); TG(20:3n6/20:5(5Z,8Z,11Z,14Z,17Z)/22:6(4Z,7Z,10Z,13Z,16Z,19Z)) (PMID 22718631); TG(20:3n6/20:5(5Z,8Z,11Z,14Z,17Z)/O-18:0) (PMID 22718631); TG(20:3n6/22:5(7Z,10Z,13Z,16Z,19Z)/20:3n6) (PMID 22718631); TG(20:3n6/22:5(7Z,10Z,13Z,16Z,19Z)/20:4(5Z,8Z,11Z,14Z)) (PMID 22718631); TG(20:3n6/22:5(7Z,10Z,13Z,16Z,19Z)/22:2(13Z,16Z)) (PMID 22718631); TG(20:3n6/22:5(7Z,10Z,13Z,16Z,19Z)/22:4(7Z,10Z,13Z,16Z)) (PMID 22718631); TG(20:3n6/22:5(7Z,10Z,13Z,16Z,19Z)/22:5(4Z,7Z,10Z,13Z,16Z)) (PMID 22718631); TG(20:3n6/22:5(7Z,10Z,13Z,16Z,19Z)/18:3(9Z,12Z,15Z)) (PMID 22718631); TG(20:3n6/22:5(7Z,10Z,13Z,16Z,19Z)/18:4(6Z,9Z,12Z,15Z)) (PMID 22718631); TG(20:3n6/22:5(7Z,10Z,13Z,16Z,19Z)/20:4(8Z,11Z,14Z,17Z)) (PMID 22718631); TG(20:3n6/22:5(7Z,10Z,13Z,16Z,19Z)/20:5(5Z,8Z,11Z,14Z,17Z)) (PMID 22718631); TG(20:3n6/22:5(7Z,10Z,13Z,16Z,19Z)/22:5(7Z,10Z,13Z,16Z,19Z)) (PMID 22718631); TG(20:3n6/22:5(7Z,10Z,13Z,16Z,19Z)/22:6(4Z,7Z,10Z,13Z,16Z,19Z)) (PMID 22718631); TG(20:3n6/22:5(7Z,10Z,13Z,16Z,19Z)/O-18:0) (PMID 22718631); TG(20:3n6/22:6(4Z,7Z,10Z,13Z,16Z,19Z)/20:3n6) (PMID 22718631); TG(20:3n6/22:6(4Z,7Z,10Z,13Z,16Z,19Z)/20:4(5Z,8Z,11Z,14Z)) (PMID 22718631); TG(20:3n6/22:6(4Z,7Z,10Z,13Z,16Z,19Z)/22:2(13Z,16Z)) (PMID 22718631); TG(20:3n6/22:6(4Z,7Z,10Z,13Z,16Z,19Z)/22:4(7Z,10Z,13Z,16Z)) (PMID 22718631); TG(20:3n6/22:6(4Z,7Z,10Z,13Z,16Z,19Z)/22:5(4Z,7Z,10Z,13Z,16Z)) (PMID 22718631); TG(20:3n6/22:6(4Z,7Z,10Z,13Z,16Z,19Z)/18:3(9Z,12Z,15Z)) (PMID 22718631); TG(20:3n6/22:6(4Z,7Z,10Z,13Z,16Z,19Z)/18:4(6Z,9Z,12Z,15Z)) (PMID 22718631); TG(20:3n6/22:6(4Z,7Z,10Z,13Z,16Z,19Z)/20:4(8Z,11Z,14Z,17Z)) (PMID 22718631); TG(20:3n6/22:6(4Z,7Z,10Z,13Z,16Z,19Z)/20:5(5Z,8Z,11Z,14Z,17Z)) (PMID 22718631); TG(20:3n6/22:6(4Z,7Z,10Z,13Z,16Z,19Z)/22:5(7Z,10Z,13Z,16Z,19Z)) (PMID 22718631); TG(20:3n6/22:6(4Z,7Z,10Z,13Z,16Z,19Z)/22:6(4Z,7Z,10Z,13Z,16Z,19Z)) (PMID 22718631); TG(20:3n6/22:6(4Z,7Z,10Z,13Z,16Z,19Z)/O-18:0) (PMID 22718631); TG(20:3n6/O-18:0/20:3n6) (PMID 22718631); TG(20:3n6/O-18:0/20:4(5Z,8Z,11Z,14Z)) (PMID 22718631); TG(20:3n6/O-18:0/22:2(13Z,16Z)) (PMID 22718631); TG(20:3n6/O-18:0/22:4(7Z,10Z,13Z,16Z)) (PMID 22718631); TG(20:3n6/O-18:0/22:5(4Z,7Z,10Z,13Z,16Z)) (PMID 22718631); TG(20:3n6/O-18:0/18:3(9Z,12Z,15Z)) (PMID 22718631); TG(20:3n6/O-18:0/18:4(6Z,9Z,12Z,15Z)) (PMID 22718631); TG(20:3n6/O-18:0/20:4(8Z,11Z,14Z,17Z)) (PMID 22718631); TG(20:3n6/O-18:0/20:5(5Z,8Z,11Z,14Z,17Z)) (PMID 22718631); TG(20:3n6/O-18:0/22:5(7Z,10Z,13Z,16Z,19Z)) (PMID 22718631); TG(20:3n6/O-18:0/22:6(4Z,7Z,10Z,13Z,16Z,19Z)) (PMID 22718631); TG(20:4(5Z,8Z,11Z,14Z)/14:0/22:2(13Z,16Z)) (PMID 22718631); TG(20:4(5Z,8Z,11Z,14Z)/14:0/22:4(7Z,10Z,13Z,16Z)) (PMID 22718631); TG(20:4(5Z,8Z,11Z,14Z)/14:0/22:5(4Z,7Z,10Z,13Z,16Z)) (PMID 22718631); TG(20:4(5Z,8Z,11Z,14Z)/14:0/18:4(6Z,9Z,12Z,15Z)) (PMID 22718631); TG(20:4(5Z,8Z,11Z,14Z)/14:0/20:4(8Z,11Z,14Z,17Z)) (PMID 22718631); TG(20:4(5Z,8Z,11Z,14Z)/14:0/20:5(5Z,8Z,11Z,14Z,17Z)) (PMID 22718631); TG(20:4(5Z,8Z,11Z,14Z)/14:0/22:5(7Z,10Z,13Z,16Z,19Z)) (PMID 22718631); TG(20:4(5Z,8Z,11Z,14Z)/14:0/22:6(4Z,7Z,10Z,13Z,16Z,19Z)) (PMID 22718631); TG(20:4(5Z,8Z,11Z,14Z)/14:0/O-18:0) (PMID 22718631); TG(20:4(5Z,8Z,11Z,14Z)/15:0/20:4(5Z,8Z,11Z,14Z)) (PMID 22718631); TG(20:4(5Z,8Z,11Z,14Z)/15:0/22:2(13Z,16Z)) (PMID 22718631); TG(20:4(5Z,8Z,11Z,14Z)/15:0/22:4(7Z,10Z,13Z,16Z)) (PMID 22718631)